One subsystem of AGORA2 Escherichia coli KTE133, a genome-scale metabolic model of Escherichia coli KTE133, version 2.01: 185 reactions and 4 genes.

1. 1-hydroxy S-ibuprofen beta-glucuronidase
   1-hydroxy S-ibuprofen-glucuronide + Water -> 1-hydroxy S-ibuprofen + D-glucuronate + proton  (cytosol)
   Genes: 1169386.3.1683_56.peg

2. 1-OH-midazolam-glucuronide beta-glucuronidase
   1-OH-midazolam-glucuronide + Water -> 1-OH-midazolam + D-glucuronate  (cytosol)
   Genes: 1169386.3.1683_56.peg

3. 2-hydroxy-atorvastatin-acyl-glucuronide beta-glucuronidase
   2-hydroxy-atorvastatin-acyl-glucuronide + Water -> 2-hydroxy-atorvastatin-acid / ortho-hydroxy-atorvastatin acid + D-glucuronate + proton  (cytosol)
   Genes: 1169386.3.1683_56.peg

4. 2-hydroxy-atorvastatin-lactone-glucuronide beta-glucuronidase
   2-hydroxy-atorvastatin-lactone-glucuronide + Water -> 2-hydroxy-atorvastatin-lactone / ortho-hydroxy-atorvastatin lactone + D-glucuronate  (cytosol)
   Genes: 1169386.3.1683_56.peg

5. 2-hydroxy-S-ibuprofen beta-glucuronidase
   2-hydroxy S-ibuprofen-glucuronide + Water -> 2-hydroxy-S-ibuprofen + D-glucuronate + proton  (cytosol)
   Genes: 1169386.3.1683_56.peg

6. 2-Hydroxy Carbamazepine Glucuronide beta-glucuronidase
   2-Hydroxy Carbamazepine Glucuronide + Water -> 2-Hydroxycarbamazepine + D-glucuronate  (cytosol)
   Genes: 1169386.3.1683_56.peg

7. 2-Hydroxymetronidazole Glucuronide beta-glucuronidase
   2-Hydroxymetronidazole Glucuronide + Water -> 2-Hydroxymetronidazole + D-glucuronate  (cytosol)
   Genes: 1169386.3.1683_56.peg

8. 3-hydroxy S-ibuprofen beta-glucuronidase
   3-hydroxy S-ibuprofen-glucuronide + Water -> 3-hydroxy S-ibuprofen + D-glucuronate + proton  (cytosol)
   Genes: 1169386.3.1683_56.peg

9. 3-Hydroxy Carbamazepine Glucuronide beta-glucuronidase
   3-Hydroxy Carbamazepine Glucuronide + Water -> 3-Hydroxycarbamazepine + D-glucuronate  (cytosol)
   Genes: 1169386.3.1683_56.peg

10. 3-Hydroxydesloratadine Glucuronide beta-glucuronidase
   3-Hydroxydesloratadine Glucuronide + Water -> 3-Hydroxydesloratadine + D-glucuronate  (cytosol)
   Genes: 1169386.3.1683_56.peg

11. 3-Hydroxy N-Desethylamiodarone Glucuronide (3-Hydroxy_MDEA_Glc) (M15) beta-glucuronidase
   3-Hydroxy N-Desethylamiodarone Glucuronide (3-Hydroxy_MDEA_Glc) (M15) + Water -> 3-Hydroxy N-Desethylamiodarone (3-Hydroxy_MDEA) (M8) + D-glucuronate  (cytosol)
   Genes: 1169386.3.1683_56.peg

12. 3-Hydroxymorphinan O-Glucuronide beta-glucuronidase
   3-Hydroxymorphinan O-Glucuronide + Water -> 3-Hydroxymorphinan + D-glucuronate  (cytosol)
   Genes: 1169386.3.1683_56.peg

13. 4-Dehydroxytempol 1-O-Glucuronide beta-glucuronidase
   4-Dehydroxytempol 1-O-Glucuronide + Water -> 4-Dehydroxytempol + D-glucuronate + proton  (cytosol)
   Genes: 1169386.3.1683_56.peg

14. 4-OH-midazolam-glucuronide beta-glucuronidase
   4-OH-midazolam-glucuronide + Water -> 4-OH-midazolam + D-glucuronate  (cytosol)
   Genes: 1169386.3.1683_56.peg

15. 4-Hydroxydiclofenac Glucuronide beta-glucuronidase
   4-Hydroxydiclofenac Glucuronide + Water -> 4-Hydroxydiclofenac + D-glucuronate + proton  (cytosol)
   Genes: 1169386.3.1683_56.peg

16. 4-Hydroxybenzyl Ketoprofen Glucuronide beta-glucuronidase
   4-Hydroxybenzyl Ketoprofen Glucuronide + Water -> 4-Hydroxybenzyl Ketoprofen + D-glucuronate + proton  (cytosol)
   Genes: 1169386.3.1683_56.peg

17. 4-Hydroxy Levamisole Glucuronide beta-glucuronidase
   4-Hydroxy Levamisole Glucuronide + Water -> 4-Hydroxy Levamisole (M1) + D-glucuronate  (cytosol)
   Genes: 1169386.3.1683_56.peg

18. 4-Hydroxymethamphetamine Glucuronide beta-glucuronidase
   4-Hydroxymethamphetamine Glucuronide + Water -> 4-Hydroxymethamphetamine + D-glucuronate + proton  (cytosol)
   Genes: 1169386.3.1683_56.peg

19. 4-Hydroxypropranolol Glucuronide beta-glucuronidase
   4-Hydroxypropranolol Glucuronide + Water -> 4-Hydroxypropanolol + D-glucuronate  (cytosol)
   Genes: 1169386.3.1683_56.peg

20. 4-Hydroxy Triazolam Glucuronide beta-glucuronidase
   4-Hydroxy Triazolam Glucuronide + Water -> 4-Hydroxytriazolam + D-glucuronate  (cytosol)
   Genes: 1169386.3.1683_56.peg

21. 4-Hydroxyvoriconazole Glucuronide beta-glucuronidase
   4-Hydroxyvoriconazole Glucuronide + Water -> 4-Hydroxyvoriconazole + D-glucuronate + proton  (cytosol)
   Genes: 1169386.3.1683_56.peg

22. Dihydrouracil Dehydrogenase (NADP) (5,6-dihydro-fluorouracil)
   5,6-Dihydro-5-fluorouracil + Nicotinamide adenine dinucleotide phosphate <-> 5-Fluorouracil + proton + Nicotinamide adenine dinucleotide phosphate - reduced  (cytosol)
   Genes: 1169386.3.2307_36.peg

23. 5-hydroxy-fluvastatin-glucuronide beta-glucuronidase
   5-hydroxy-fluvastatin-glucuronide + Water -> 5-hydroxy-fluvastatin + D-glucuronate  (cytosol)
   Genes: 1169386.3.1683_56.peg

24. 5-Hydroxy-Sulfapyridine-O-Glucuronide beta-glucuronidase
   5-Hydroxy-Sulfapyridine-O-Glucuronide + Water -> 5-Hydroxy-Sulfapyridine + D-glucuronate + proton  (cytosol)
   Genes: 1169386.3.1683_56.peg

25. 6-beta-OH-gliclazide-glucuronide beta-glucuronidase
   6-beta-OH-gliclazide-glucuronide + Water -> 6-beta-OH-gliclazide + D-glucuronate  (cytosol)
   Genes: 1169386.3.1683_56.peg

26. 6-hydroxy-fluvastatin-glucuronide beta-glucuronidase
   6-hydroxy-fluvastatin-glucuronide + Water -> 6-hydroxy-fluvastatin + D-glucuronate  (cytosol)
   Genes: 1169386.3.1683_56.peg

27. 7-beta-OH-gliclazide beta-glucuronidase
   7-beta-OH-gliclazide-glucuronide + Water -> 7-beta-OH-gliclazide + D-glucuronate  (cytosol)
   Genes: 1169386.3.1683_56.peg

28. 7-hydroxy-Efavirenz Glucuronide beta-glucuronidase
   7-hydroxy-Efavirenz Glucuronide + Water -> 7-hydroxy-Efavirenz + D-glucuronate + proton  (cytosol)
   Genes: 1169386.3.1683_56.peg

29. 8 14-Dihydroxyefavirenz Glucuronide beta-glucuronidase
   8,14-Dihydroxyefavirenz Glucuronide + Water -> 8,14-Dihydroxyefavirenz + D-glucuronate + proton  (cytosol)
   Genes: 1169386.3.1683_56.peg

30. 8-hydroxy-Efavirenz Glucuronide beta-glucuronidase
   8-hydroxy-Efavirenz Glucuronide + Water -> 8-hydroxy-Efavirenz + D-glucuronate + proton  (cytosol)
   Genes: 1169386.3.1683_56.peg

31. 5-aminosalicylic acid acetylation
   5-Aminosalicylic Acid (Mesalamine) + Acetyl-CoA -> N-Acetyl-5-Aminosalicylic Acid + Coenzyme A  (cytosol)
   Genes: 1169386.3.1564_48.peg

32. Acetaminophen glucuronide beta-glucuronidase
   Acetaminophen glucuronide + Water -> acetaminophen/ paracetamol + D-glucuronate  (cytosol)
   Genes: 1169386.3.1683_56.peg

33. Acetaminophen Glucuronide beta-glucuronidase
   Acetaminophen Glucuronide + Water -> acetaminophen/ paracetamol + D-glucuronate  (cytosol)
   Genes: 1169386.3.1683_56.peg

34. Acetyl 4-Aminobenzoylglycine Glucuronide beta-glucuronidase
   Acetyl 4-Aminobenzoylglycine Glucuronide + Water -> Acetyl 4-Aminobenzoylglycine + D-glucuronate  (cytosol)
   Genes: 1169386.3.1683_56.peg

35. Glycerone Phosphate Phosphohydrolase (Fostamatinib), periplasmatic
   O2 [periplasm] + R788 (Fostamatinib) [periplasm] -> Carbon dioxide [periplasm] + proton [cytosol] + hydrogenphosphate [cytosol] + R406 [periplasm]

36. 4-Hydroxyalprazolam Glucuronide beta-glucuronidase
   4-Hydroxyalprazolam Glucuronide + Water -> 4-Hydroxyalprazolam + D-glucuronate  (cytosol)
   Genes: 1169386.3.1683_56.peg

37. Alpha-Hydroxyalprazolam Glucuronide beta-glucuronidase
   Alpha-Hydroxyalprazolam Glucuronide + Water -> Alpha-Hydroxyalprazolam + D-glucuronate  (cytosol)
   Genes: 1169386.3.1683_56.peg

38. Desmethylalfentanil Glucuronide (AM14 Glucuronide) beta-glucuronidase
   Desmethylalfentanil Glucuronide (AM14 Glucuronide) + Water -> Desmethylalfentanil (AM14) + D-glucuronate + proton  (cytosol)
   Genes: 1169386.3.1683_56.peg

39. AM1c-glucuronide (cyclosporine) beta-glucuronidase
   AM1c-glucuronide (cyclosporine) + Water -> AM1c (cyclosporine) + D-glucuronate  (cytosol)
   Genes: 1169386.3.1683_56.peg

40. N-(4-Hydroxyphenyl)Propanamide Glucuronide (AM5 Glucuronide) beta-glucuronidase
   N-(4-Hydroxyphenyl)Propanamide Glucuronide (AM5 Glucuronide) + Water -> N-(4-Hydroxyphenyl)Propanamide (AM5) + D-glucuronate + proton  (cytosol)
   Genes: 1169386.3.1683_56.peg

41. Desmethylnoralfentanil Glucuronide (AM6 Glucuronide) beta-glucuronidase
   Desmethylnoralfentanil Glucuronide (AM6 Glucuronide) + Water -> Desmethylnoralfentanil (AM6) + D-glucuronate + proton  (cytosol)
   Genes: 1169386.3.1683_56.peg

42. Carboxylamiodarone Glucuronide (M19) beta-glucuronidase
   Carboxylamiodarone Glucuronide (M19) + Water -> Carboxylamiodarone (M12) + D-glucuronate + proton  (cytosol)
   Genes: 1169386.3.1683_56.peg

43. Amiodarone Glucuronide (M16) beta-glucuronidase
   Amiodarone Glucuronide (M16) + Water -> Amiodarone + D-glucuronate + proton  (cytosol)
   Genes: 1169386.3.1683_56.peg

44. Amantadine M6 Glucuronide beta-glucuronidase
   Amantadine M6 Glucuronide + Water -> Oxidation Product Of M3 M6 + D-glucuronate  (cytosol)
   Genes: 1169386.3.1683_56.peg

45. 4-Aminobenzoylglycine Glucuronide beta-glucuronidase
   4-Aminobenzoylglycine Glucuronide + Water -> 4-Aminobenzoylglycine + D-glucuronate  (cytosol)
   Genes: 1169386.3.1683_56.peg

46. atorvastatin-acyl-glucuronide / G2 beta-glucuronidase
   atorvastatin-acyl-glucuronide / G2 -> atorvastatin-lactone + D-glucuronate  (cytosol)
   Genes: 1169386.3.1683_56.peg

47. atorvastatin-ether-glucuronide -G1 beta-glucuronidase
   atorvastatin-ether-glucuronide -G1 + 2 Water -> atorvastatin-acid + 2 D-glucuronate  (cytosol)
   Genes: 1169386.3.1683_56.peg

48. atorvastatin-lactone-ether-glucuronide / G3 beta-glucuronidase
   atorvastatin-lactone-ether-glucuronide / G3 + Water -> atorvastatin-lactone + D-glucuronate  (cytosol)
   Genes: 1169386.3.1683_56.peg

49. Bis-(P-Hydroxy-Phenyl)-Pyridyl-2-Methane Glucuronide beta-glucuronidase
   Bis-(P-Hydroxy-Phenyl)-Pyridyl-2-Methane Glucuronide + Water -> (Bis-(P-Hydroxyphenyl)-Pyridyl-2-Methane + D-glucuronate + proton  (cytosol)
   Genes: 1169386.3.1683_56.peg

50. BILR M10 beta-glucuronidase
   BILR M10 + Water -> BILR 355 + D-glucuronate + proton  (cytosol)
   Genes: 1169386.3.1683_56.peg

51. BILR M12 beta-glucuronidase
   BILR M12 + Water -> BILR M7 + D-glucuronate + proton  (cytosol)
   Genes: 1169386.3.1683_56.peg

52. BILR M15 beta-glucuronidase
   BILR M15 + Water -> BILR M14 + D-glucuronate + proton  (cytosol)
   Genes: 1169386.3.1683_56.peg

53. BILR M16 beta-glucuronidase
   BILR M16 + Water -> BILR 355 + D-glucuronate + proton  (cytosol)
   Genes: 1169386.3.1683_56.peg

54. Bosentan Glucuronide beta-glucuronidase
   Bosentan Glucuronide + Water -> Bosentan + D-glucuronate + proton  (cytosol)
   Genes: 1169386.3.1683_56.peg

55. Benzoic Acid Glucuronide beta-glucuronidase
   Benzoic Acid Glucuronide + Water -> benzoate + D-glucuronate + proton  (cytosol)
   Genes: 1169386.3.1683_56.peg

56. Chloramphenicol Microbiota nitroreduction, periplasmatic
   Chloramphenicol [periplasm] + proton [cytosol] + Nicotinamide adenine dinucleotide phosphate - reduced [cytosol] <-> Water [cytosol] + Nicotinamide adenine dinucleotide phosphate [cytosol] + Nitrosochloramphenicol [periplasm]

57. S-carboxy ibuprofen beta-glucuronidase
   S-carboxy ibuprofen glucuronide + Water -> S-carboxy ibuprofen + D-glucuronate + proton  (cytosol)
   Genes: 1169386.3.1683_56.peg

58. Carbamazepine Glucuronide beta-glucuronidase
   Carbamazepine Glucuronide + Water -> Carbamazepine + D-glucuronate  (cytosol)
   Genes: 1169386.3.1683_56.peg

59. Cytochrome Cbb3 oxidase (Ubiquinol), periplasmatic
   4 proton [cytosol] + 0.5 O2 [cytosol] + Ubiquinol-8 [cytosol] -> Water [cytosol] + 4 proton [periplasm] + Ubiquinone-8 [cytosol]

60. CD6168 Glucuronide beta-glucuronidase
   CD6168 Glucuronide + Water -> CD6168 + D-glucuronate + 2 proton  (cytosol)
   Genes: 1169386.3.1683_56.peg

61. Chloramphenicol 3-Glucuronide beta-glucuronidase
   Chloramphenicol 3-Glucuronide + Water -> Chloramphenicol + D-glucuronate  (cytosol)
   Genes: 1169386.3.1683_56.peg

62. Carboxycelecoxib Glucuronide beta-glucuronidase
   Carboxycelecoxib Glucuronide + Water -> Carboxycelecoxib + D-glucuronate + proton  (cytosol)
   Genes: 1169386.3.1683_56.peg

63. Celecoxib Glucuronide beta-glucuronidase
   Celecoxib Glucuronide + Water -> Celecoxib + D-glucuronate  (cytosol)
   Genes: 1169386.3.1683_56.peg

64. Clopidogrel Acyl-Beta-D-Glucuronide beta-glucuronidase
   Clopidogrel Acyl-Beta-D-Glucuronide + Water -> Clopidogrel Carboxylic Acid + D-glucuronate  (cytosol)
   Genes: 1169386.3.1683_56.peg

65. cerivastatin-M1-glucuronide beta-glucuronidase
   cerivastatin-M1-glucuronide + Water -> cerivastatin-M1 + D-glucuronate  (cytosol)
   Genes: 1169386.3.1683_56.peg

66. cerivastatin-M23-glucuronide beta-glucuronidase
   cerivastatin-M23-glucuronide + Water -> cerivastatin-M23 + D-glucuronate  (cytosol)
   Genes: 1169386.3.1683_56.peg

67. Clonazepam Microbiota nitroreduction, periplasmatic
   Clonazepam [periplasm] + 3 proton [cytosol] + 3 Nicotinamide adenine dinucleotide phosphate - reduced [cytosol] <-> 7-Aminoclonazepam [periplasm] + 2 Water [cytosol] + 3 Nicotinamide adenine dinucleotide phosphate [cytosol]

68. Deaminated Amiodarone Glucuronide (M14) beta-glucuronidase
   Deaminated Amiodarone Glucuronide (M14) + Water -> Deaminated Amiodarone (M5) + D-glucuronate  (cytosol)
   Genes: 1169386.3.1683_56.peg

69. Diclofenac Acyl Glucuronide beta-glucuronidase
   Diclofenac Acyl Glucuronide + Water -> Diclofenac + D-glucuronate + proton  (cytosol)
   Genes: 1169386.3.1683_56.peg

70. Di-N-Desethylamiodarone Glucuronide Conjugate (DDEA_Glc) beta-glucuronidase
   Di-N-Desethylamiodarone Glucuronide Conjugate (DDEA_Glc) + Water -> Di-N-Desethylamiodarone (DDEA) + D-glucuronate  (cytosol)
   Genes: 1169386.3.1683_56.peg

71. Desmethylastemozole Glucuronide beta-glucuronidase
   Desmethylastemozole Glucuronide + Water -> Desmethylastemizole + D-glucuronate  (cytosol)
   Genes: 1169386.3.1683_56.peg

72. Digoxin 16-Glucuronide beta-glucuronidase
   Digoxin 16-Glucuronide + Water -> Digoxin + D-glucuronate + proton  (cytosol)
   Genes: 1169386.3.1683_56.peg

73. Deleobuvir Glucuronide beta-glucuronidase
   Deleobuvir Glucuronide + Water -> Deleobuvir + D-glucuronate + 2 proton  (cytosol)
   Genes: 1169386.3.1683_56.peg

74. Donepezil Metabolite M11 beta-glucuronidase
   Donepezil Metabolite M11 + Water -> 6-O-Desmethyldonepezil + D-glucuronate  (cytosol)
   Genes: 1169386.3.1683_56.peg

75. Donepezil Metabolite M12 beta-glucuronidase
   Donepezil Metabolite M12 + Water -> 5-O-Desmethyl Donepezil + D-glucuronate  (cytosol)
   Genes: 1169386.3.1683_56.peg

76. Donepezil Metabolite M13 beta-glucuronidase
   Donepezil Metabolite M13 + Water -> Donepezil Metabolite M9 + D-glucuronate  (cytosol)
   Genes: 1169386.3.1683_56.peg

77. Donepezil Metabolite M14 beta-glucuronidase
   Donepezil Metabolite M14 + Water -> Donepezil Metabolite M9 + D-glucuronate  (cytosol)
   Genes: 1169386.3.1683_56.peg

78. Etravarine Dihydroxylated Glucuronide beta-glucuronidase
   Etravarine Dihydroxylated Glucuronide + Water -> Etravarine Dihydroxylated (M4, M5, M6) + D-glucuronate + proton  (cytosol)
   Genes: 1169386.3.1683_56.peg

79. Dihydroxyvoriconazole Glucuronide beta-glucuronidase
   Dihydroxyvoriconazole Glucuronide + Water -> Dihydroxyvoriconazole + D-glucuronate + proton  (cytosol)
   Genes: 1169386.3.1683_56.peg

80. Dextrorphan O-Glucuronide beta-glucuronidase
   Dextrorphan O-Glucuronide + Water -> Dextrorphan + D-glucuronate + proton  (cytosol)
   Genes: 1169386.3.1683_56.peg

81. Efavirenz Glucuronide beta-glucuronidase
   Efavirenz Glucuronide + Water -> Efavirenz + D-glucuronate + proton  (cytosol)
   Genes: 1169386.3.1683_56.peg

82. Eltrombopag Glucuronide (M2) beta-glucuronidase
   Eltrombopag Glucuronide (M2) + Water -> Eltrombopag + D-glucuronate + proton  (cytosol)
   Genes: 1169386.3.1683_56.peg

83. Eltrombopag M4 (Glucuronide Conjugate) beta-glucuronidase
   Eltrombopag M4 (Glucuronide Conjugate) + Water -> D-glucuronate + proton + Sb_Y (Intermediate Of M4)  (cytosol)
   Genes: 1169386.3.1683_56.peg

84. Estradiol-17-glucuronide beta-glucuronidase
   17beta-estradiol 3-glucosiduronic acid + Water -> Estradiol c + D-glucuronate + proton  (cytosol)
   Genes: 1169386.3.1683_56.peg

85. Estriol-16-glucuronide beta-glucuronidase
   16-Glucuronide-estriol + Water -> Estriol c + D-glucuronate + proton  (cytosol)
   Genes: 1169386.3.1683_56.peg

86. Estrone-3-glucuronide beta-glucuronidase
   estrone 3-glucosiduronic acid + Water -> Estrone cytosol + D-glucuronate + proton  (cytosol)
   Genes: 1169386.3.1683_56.peg

87. Ezetimibe Glucuronide beta-glucuronidase
   Ezetimibe Glucuronide + Water -> Ezetimibe + D-glucuronate  (cytosol)
   Genes: 1169386.3.1683_56.peg

88. Cytosine Deaminase (5-Fluorocytosine)
   5-Fluorocytosine + Water + proton -> 5-Fluorouracil + Ammonium  (cytosol)
   Genes: 1169386.3.445.peg

89. Cytosine Deaminase (5-Fluorocytosine), periplasmatic
   5-Fluorocytosine + Water + proton -> 5-Fluorouracil + Ammonium  (periplasm)

90. fluvstatin-glucuronide beta-glucuronidase
   fluvstatin-glucuronide + Water -> fluvastatin + D-glucuronate  (cytosol)
   Genes: 1169386.3.1683_56.peg

91. des-isopropyl-dihydro-fluvastatin-tetranor-glucuronide beta-glucuronidase
   des-isopropyl-dihydro-fluvastatin-tetranor-glucuronide + Water -> des-isopropyl-dihydro-fluvastatin-tetranor + D-glucuronate  (cytosol)
   Genes: 1169386.3.1683_56.peg

92. Galantamine Glucuronide beta-glucuronidase
   Galantamine Glucuronide + Water -> D-glucuronate + Galantamine  (cytosol)
   Genes: 1169386.3.1683_56.peg

93. Gemfibrozil 1-O-Beta-Glucuronide beta-glucuronidase
   Gemfibrozil 1-O-Beta-Glucuronide + Water -> D-glucuronate + Gemfibrozil + proton  (cytosol)
   Genes: 1169386.3.1683_56.peg

94. M3 Glucuronide beta-glucuronidase
   M3 Glucuronide + Water -> D-glucuronate + Gemfibrozil M3 (Benzoic Acid Metabolite) + proton  (cytosol)
   Genes: 1169386.3.1683_56.peg

95. M2 Glucuronide beta-glucuronidase
   M2 Glucuronide + Water -> D-glucuronate + Gemfibrozil M2 (Benzyl Alcohol Metabolite) + proton  (cytosol)
   Genes: 1169386.3.1683_56.peg

96. M1 Glucuronide beta-glucuronidase
   M1 Glucuronide + Water -> D-glucuronate + Gemfibrozil M1 (4-Ring Hydroxylated Metabolite) + proton  (cytosol)
   Genes: 1169386.3.1683_56.peg

97. glucuronide-thiomethyl-acetaminophen conjugate beta-glucuronidase
   glucuronide-thiomethyl-acetaminophen conjugate + Water -> D-glucuronate + thiomethyl-conjugate-acetaminophen  (cytosol)
   Genes: 1169386.3.1683_56.peg

98. H+/K+ Gastric/Non-Gastric P-ATPase And ABC ATPase, periplasmatic, EC 3.6.3.10, 3.6.3.12
   ATP [cytosol] + Water [cytosol] + potassium [periplasm] -> ADP [cytosol] + proton [periplasm] + potassium [cytosol] + hydrogenphosphate [cytosol]

99. Hesperetin 3 7-Diglucuronide beta-glucuronidase
   Water + Hesperetin 3,7-Diglucuronide -> D-glucuronate + Hesperetin 7-O-Glucuronide (Aglycone Of Hesperidin)  (cytosol)
   Genes: 1169386.3.1683_56.peg

100. Hesperetin 7-O-Glucuronide (Aglycone Of Hesperidin) beta-glucuronidase
   Water + Hesperetin 7-O-Glucuronide (Aglycone Of Hesperidin) -> D-glucuronate + Hesperetin  (cytosol)
   Genes: 1169386.3.1683_56.peg

101. Hesperetin 3 7-Diglucuronide beta-glucuronidase
   Water + Hesperetin 3,7-Diglucuronide -> D-glucuronate + Hesperetin 3-O-Glucuronide (Aglycone Of Hesperidin)  (cytosol)
   Genes: 1169386.3.1683_56.peg

102. Hesperetin 3-O-Glucuronide (Aglycone Of Hesperidin) beta-glucuronidase
   Water + Hesperetin 3-O-Glucuronide (Aglycone Of Hesperidin) -> D-glucuronate + Hesperetin  (cytosol)
   Genes: 1169386.3.1683_56.peg

103. Hesperetin 3-O-Glucuronide 7-Sulfate beta-glucuronidase
   Water + Hesperetin 3-O-Glucuronide 7-Sulfate -> D-glucuronate + proton + Hesperetin 7-O-Sulfate  (cytosol)
   Genes: 1169386.3.1683_56.peg

104. Hesperetin 7-O-Glucuronide 3-Sulfate beta-glucuronidase
   Water + Hesperetin 7-O-Glucuronide 3-Sulfate -> D-glucuronate + proton + Hesperetin 3-O-Sulfate  (cytosol)
   Genes: 1169386.3.1683_56.peg

105. ibuprofen acyl glucuronide beta-glucuronidase
   Water + ibuprofen acyl glucuronide -> D-glucuronate + proton + ibuprofen-S  (cytosol)
   Genes: 1169386.3.1683_56.peg

106. Indomethacin Glucuronide beta-glucuronidase
   Water + Indomethacin Glucuronide -> D-glucuronate + proton + Indomethacin  (cytosol)
   Genes: 1169386.3.1683_56.peg

107. Indanyl Glucuronide M1 beta-glucuronidase
   Water + Indanyl Glucuronide M1 -> D-glucuronate + proton + Indinavir  (cytosol)
   Genes: 1169386.3.1683_56.peg

108. 5-aminosalicylic acid acetylation
   Acetyl-CoA + Isoniazid <-> N-Acetylisoniazid + Coenzyme A  (cytosol)
   Genes: 1169386.3.1564_48.peg

109. Isosorbide 5-Mononitrate 2-Beta-D-Glucuronide beta-glucuronidase
   Water + Isosorbide 5-Mononitrate 2-Beta-D-Glucuronide -> D-glucuronate + Isosorbide 5-Mononitrate  (cytosol)
   Genes: 1169386.3.1683_56.peg

110. Ketoprofen Glucuronide beta-glucuronidase
   Water + Ketoprofen Glucuronide -> D-glucuronate + proton + Ketoprofen (2-(3-Benzoylphenyl)Propionic Acid)  (cytosol)
   Genes: 1169386.3.1683_56.peg

111. Losartan-N1-glucuronide beta-glucuronidase
   Water + Losartan-N1-glucuronide -> D-glucuronate + proton + Losartan  (cytosol)
   Genes: 1169386.3.1683_56.peg

112. Losartan-M4 (glucuronide derivative) beta-glucuronidase
   Water + Losartan-M4 (glucuronide derivative) -> D-glucuronate + proton + Losartan-E3174/ losartan-M6  (cytosol)
   Genes: 1169386.3.1683_56.peg

113. Losartan-N2-glucuronide / Losartan-M7 beta-glucuronidase
   Water + Losartan-N2-glucuronide / Losartan-M7 -> D-glucuronate + proton + Losartan  (cytosol)
   Genes: 1169386.3.1683_56.peg

114. Midazolam-glucuronide beta-glucuronidase
   Water + Midazolam-Glucuronide -> D-glucuronate + proton + Midazolam  (cytosol)
   Genes: 1169386.3.1683_56.peg

115. Midazolam Glucuronide beta-glucuronidase
   Water + Midazolam Glucuronide -> D-glucuronate + Midazolam  (cytosol)
   Genes: 1169386.3.1683_56.peg

116. Misonidazole Glucuronide beta-glucuronidase
   Water + Misonidazole Glucuronide -> D-glucuronate + Misonidazole  (cytosol)
   Genes: 1169386.3.1683_56.peg

117. Morphine 3-Glucuronide beta-glucuronidase
   Water + Morphine 3-Glucuronide -> D-glucuronate + proton + Morphine  (cytosol)
   Genes: 1169386.3.1683_56.peg

118. Morphine 6-Glucuronide beta-glucuronidase
   Water + Morphine 6-Glucuronide -> D-glucuronate + proton + Morphine  (cytosol)
   Genes: 1169386.3.1683_56.peg

119. Metronidazole Beta-D-Glucuronide beta-glucuronidase
   Water + Metronidazole Beta-D-Glucuronide -> D-glucuronate + Metronidazole  (cytosol)
   Genes: 1169386.3.1683_56.peg

120. Nisoldipine (M5) Glucuronide beta-glucuronidase
   Water + Nisoldipine (M5) Glucuronide -> D-glucuronate + proton + Nisoldipine (M5)  (cytosol)
   Genes: 1169386.3.1683_56.peg

121. Norverapamil Glucuronide beta-glucuronidase
   Water + proton + Norverapamil Glucuronide -> D-glucuronate + Norverapamil  (cytosol)
   Genes: 1169386.3.1683_56.peg

122. beta-glucuronidase reaction product export Norverapamil, periplasmatic
   Norverapamil [cytosol] -> Norverapamil [periplasm]

123. Nitrazepam Microbiota nitroreduction, periplasmatic
   3 proton [periplasm] + 3 Nicotinamide adenine dinucleotide phosphate - reduced [cytosol] + Nitrazepam, Benzalin, Neozepam [periplasm] <-> 7-Amino Nitrozepam [periplasm] + 2 Water [periplasm] + 3 Nicotinamide adenine dinucleotide phosphate [cytosol]

124. N-Hydroxylated Phenacetin Glucuronide beta-glucuronidase
   N-Hydroxylated Phenacetin Glucuronide + Water -> N-Hydroxylated Phenacetin + D-glucuronate  (cytosol)
   Genes: 1169386.3.1683_56.peg

125. O-Desmethylepigalantamine Glucuronide beta-glucuronidase
   Water + O-Desmethylepigalantamine Glucuronide -> D-glucuronate + O-Desmethylepigalantamine  (cytosol)
   Genes: 1169386.3.1683_56.peg

126. O-Desmethylgalantamine Glucuronide beta-glucuronidase
   Water + O-Desmethylgalantamine Glucuronide -> D-glucuronate + O-Desmethylgalantamine  (cytosol)
   Genes: 1169386.3.1683_56.peg

127. Etravarine Monohydroxylated Glucuronide (M7) beta-glucuronidase
   Water + Etravarine Monohydroxylated Glucuronide (M7) -> D-glucuronate + proton + Etravarine Monohydroxylated (M1, M2, M3)  (cytosol)
   Genes: 1169386.3.1683_56.peg

128. Phenobarbital O-Glucuronide beta-glucuronidase
   Water + Phenobarbital O-Glucuronide -> D-glucuronate + P-Hydroxyphenobarbital  (cytosol)
   Genes: 1169386.3.1683_56.peg

129. 3-(3-Hydroxyphenyl)Propionate Glucuronide beta-glucuronidase
   Water + 3-(3-Hydroxyphenyl)Propionate Glucuronide -> D-glucuronate + p-hydroxyphenylpropionic acid  (cytosol)
   Genes: 1169386.3.1683_56.peg

130. Phenacetin Glucuronide beta-glucuronidase
   Water + Phenacetin Glucuronide -> N-Hydroxylated Phenacetin + D-glucuronate  (cytosol)
   Genes: 1169386.3.1683_56.peg

131. Probenecid Acyl Beta-D-Glucuronide beta-glucuronidase
   Water + Probenecid Acyl Beta-D-Glucuronide -> D-glucuronate + proton + Probenecid  (cytosol)
   Genes: 1169386.3.1683_56.peg

132. Prontosil Glucuronide beta-glucuronidase
   Water + Prontosil Glucuronide -> D-glucuronate + Prontosil  (cytosol)
   Genes: 1169386.3.1683_56.peg

133. Propranolol Glucuronide beta-glucuronidase
   Water + Propranolol Glucuronide -> D-glucuronate + Propranolol  (cytosol)
   Genes: 1169386.3.1683_56.peg

134. Paroxetine Mii Glucuronide beta-glucuronidase
   Water + Paroxetine Mii Glucuronide -> D-glucuronate + proton + Paroxetine Mii  (cytosol)
   Genes: 1169386.3.1683_56.peg

135. Paroxetine Mi Glucuronide beta-glucuronidase
   Water + Paroxetine Mi Glucuronide -> D-glucuronate + proton + Paroxetine Mi  (cytosol)
   Genes: 1169386.3.1683_56.peg

136. pitavastatin-glucuronide beta-glucuronidase
   2 Water + pitavastatin-glucuronide -> 2 D-glucuronate + 2 proton + pitavastatin  (cytosol)
   Genes: 1169386.3.1683_56.peg

137. pravastatin glucuronide beta-glucuronidase
   Water + pravastatin glucuronide -> D-glucuronate + pravastatin  (cytosol)
   Genes: 1169386.3.1683_56.peg

138. Lactam N-Glucuronide Of R406 beta-glucuronidase
   Water + Lactam N-Glucuronide Of R406 -> D-glucuronate + proton + R406  (cytosol)
   Genes: 1169386.3.1683_56.peg

139. Glucuronide R529 beta-glucuronidase
   Water + Glucuronide R529 -> D-glucuronate + proton + R529  (cytosol)
   Genes: 1169386.3.1683_56.peg

140. Regorafenib-glucuronide beta-glucuronidase
   Water + regorafenib-N-ß-glucuronide -> D-glucuronate + proton + Regorafenib  (cytosol)
   Genes: 1169386.3.1683_56.peg

141. Repaglinide Acyl-Beta-D-Glucuronide beta-glucuronidase
   Water + Repaglinide Acyl-Beta-D-Glucuronide -> D-glucuronate + proton + Repaglinide  (cytosol)
   Genes: 1169386.3.1683_56.peg

142. SKF 104557 Carbamyl Glucuronide beta-glucuronidase
   Water + SKF 104557 Carbamyl Glucuronide -> Carbon dioxide + D-glucuronate + proton + SKF 104557 (N-Despropyl Ropinirole)  (cytosol)
   Genes: 1169386.3.1683_56.peg

143. SKF 96990 Glucuronide beta-glucuronidase
   Water + SKF 96990 Glucuronide -> D-glucuronate + SKF 96990  (cytosol)
   Genes: 1169386.3.1683_56.peg

144. SKF 89124 Glucuronide beta-glucuronidase
   Water + SKF 89124 Glucuronide -> D-glucuronate + Hydroxy Ropinirole  (cytosol)
   Genes: 1169386.3.1683_56.peg

145. rosuvastatin-glucuronide beta-glucuronidase
   2 Water + rosuvastatin-glucuronide -> 2 D-glucuronate + 2 proton + rosuvastatin  (cytosol)
   Genes: 1169386.3.1683_56.peg

146. R-6-Hydroxywarfarin Glucuronate beta-glucuronidase
   R-6-Hydroxywarfarin Glucuronate + Water -> R-6-Hydroxywarfarin + D-glucuronate + 2 proton  (cytosol)
   Genes: 1169386.3.1683_56.peg

147. R-7-Hydroxy Warfarin Glucuronate beta-glucuronidase
   R-7-Hydroxy Warfarin Glucuronate + Water -> R-7-Hydroxywarfarin + D-glucuronate + 2 proton  (cytosol)
   Genes: 1169386.3.1683_56.peg

148. R-8-Hydroxywarfarin Glucuronate beta-glucuronidase
   R-8-Hydroxywarfarin Glucuronate + Water -> R-8-Hydroxywarfarin + D-glucuronate + 2 proton  (cytosol)
   Genes: 1169386.3.1683_56.peg

149. SCH 488128 beta-glucuronidase
   Water + SCH 488128 -> Ezetimibe + D-glucuronate  (cytosol)
   Genes: 1169386.3.1683_56.peg

150. SCH 57871 Glucuronide beta-glucuronidase
   Water + SCH 57871 Glucuronide -> D-glucuronate + SCH 57871  (cytosol)
   Genes: 1169386.3.1683_56.peg

151. Selenate reductase (2-demethylmenaquinone), periplasmatic
   2-Demethylmenaquinol 8 [cytosol] + selenate [periplasm] -> 2-Demethylmenaquinone 8 [cytosol] + Water [periplasm] + selenite [periplasm]

152. Selenate reductase (Menaquinol), periplasmatic
   Menaquinol 8 [cytosol] + selenate [periplasm] -> Water [periplasm] + Menaquinone 8 [cytosol] + selenite [periplasm]

153. Nw 1689 Acyl Glucuronide beta-glucuronidase
   Water + Nw 1689 Acyl Glucuronide -> D-glucuronate + proton + Nw 1689 (N-Dealkylated Safinamide)  (cytosol)
   Genes: 1169386.3.1683_56.peg

154. Sulfathiazole Glucuronide beta-glucuronidase
   Water + Sulfathiazole Glucuronide -> D-glucuronate + Sulfathiazole  (cytosol)
   Genes: 1169386.3.1683_56.peg

155. simvastatin-acyl-glucuronide beta-glucuronidase
   Water + simvastatin-acyl-glucuronide -> D-glucuronate + proton + simvastatin dihydroxy acid form  (cytosol)
   Genes: 1169386.3.1683_56.peg

156. 2-Sulfamoylacetylphenol Glucuronide beta-glucuronidase
   Water + 2-Sulfamoylacetylphenol Glucuronide -> D-glucuronate + proton + 2-Sulfamoylacetylphenol  (cytosol)
   Genes: 1169386.3.1683_56.peg

157. SN38 glucuronide beta-glucuronidase
   Water + SN38 glucuronide -> D-glucuronate + proton + SN-38  (cytosol)
   Genes: 1169386.3.1683_56.peg

158. Sulfinpyrazone Glucuronide beta-glucuronidase
   Water + Sulfinpyrazone Glucuronide -> D-glucuronate + Sulfinpyrazone  (cytosol)
   Genes: 1169386.3.1683_56.peg

159. Sulfinpyrazone Sulfone Glucuronide beta-glucuronidase
   Water + Sulfinpyrazone Sulfone Glucuronide -> D-glucuronate + Sulfinpyrazone Sulfone  (cytosol)
   Genes: 1169386.3.1683_56.peg

160. Sitagliptin M3 (Ether Glucuronide Conjugate Of A Hydroxylated Derivative) beta-glucuronidase
   Water + Sitagliptin M3 (Ether Glucuronide Conjugate Of A Hydroxylated Derivative) -> D-glucuronate + Sitagliptin  (cytosol)
   Genes: 1169386.3.1683_56.peg

161. Sitagliptin M4 (N-Carbomyl Glucuronide Conjugate) beta-glucuronidase
   Water + proton + Sitagliptin M4 (N-Carbomyl Glucuronide Conjugate) -> Carbon dioxide + D-glucuronate + Sitagliptin  (cytosol)
   Genes: 1169386.3.1683_56.peg

162. S-4-Hydroxywarfarin Glucuronate beta-glucuronidase
   S-4-Hydroxywarfarin Glucuronate + Water -> S-4-Hydroxywarfarin + D-glucuronate + 2 proton  (cytosol)
   Genes: 1169386.3.1683_56.peg

163. S-6-Hydroxywarfarin Glucuronate beta-glucuronidase
   S-6-Hydroxywarfarin Glucuronate + Water -> S-6-Hydroxywarfarin + D-glucuronate + 2 proton  (cytosol)
   Genes: 1169386.3.1683_56.peg

164. N-(2-Methyl-3-Chlorophenyl)-Anthranilic Acid beta-glucuronidase
   Water + N-(2-Methyl-3-Chlorophenyl)-Anthranilic Acid -> D-glucuronate + proton + Tolfenamic Acid  (cytosol)
   Genes: 1169386.3.1683_56.peg

165. Troglitazone Glucuronide beta-glucuronidase
   Water + Troglitazone Glucuronide -> D-glucuronate + Troglitazone  (cytosol)
   Genes: 1169386.3.1683_56.peg

166. NAD(P) transhydrogenase, periplasmatic, EC 1.6.1.1
   2 proton [periplasm] + Nicotinamide adenine dinucleotide - reduced [cytosol] + Nicotinamide adenine dinucleotide phosphate [cytosol] -> 2 proton [cytosol] + Nicotinamide adenine dinucleotide [cytosol] + Nicotinamide adenine dinucleotide phosphate - reduced [cytosol]

167. N-(2-Hydroxymethyl-3-Chlorophenyl)-Anthranilic Acid beta-glucuronidase
   Water + N-(2-Hydroxymethyl-3-Chlorophenyl)-Anthranilic Acid -> D-glucuronate + proton + Tolfenamic Acid 2  (cytosol)
   Genes: 1169386.3.1683_56.peg

168. N-(2-Hydroxymethyl-3-Chloro-4-Hydroxyphenyl)-Anthranilic Acid beta-glucuronidase
   Water + N-(2-Hydroxymethyl-3-Chloro-4-Hydroxyphenyl)-Anthranilic Acid -> D-glucuronate + proton + Tolfenamic Acid 2A  (cytosol)
   Genes: 1169386.3.1683_56.peg

169. N-(2-Formyl-3-Chlorophenyl) Anthranilic Acid beta-glucuronidase
   Water + N-(2-Formyl-3-Chlorophenyl) Anthranilic Acid -> D-glucuronate + proton + Tolfenamic Acid 3  (cytosol)
   Genes: 1169386.3.1683_56.peg

170. Tolfenamic Acid M4A beta-glucuronidase
   Water + Tolfenamic Acid M4A -> D-glucuronate + proton + Tolfenamic Acid 1A  (cytosol)
   Genes: 1169386.3.1683_56.peg

171. N-(2-Methyl-3- Chloro-4-Hydroxyphenyl)-Anthranilic Acid beta-glucuronidase
   Water + N-(2-Methyl-3- Chloro-4-Hydroxyphenyl)-Anthranilic Acid -> D-glucuronate + proton + Tolfenamic Acid 1A  (cytosol)
   Genes: 1169386.3.1683_56.peg

172. Tolfenamic Acid M5A beta-glucuronidase
   Water + Tolfenamic Acid M5A -> D-glucuronate + Tolfenamic Acid 1B  (cytosol)
   Genes: 1169386.3.1683_56.peg

173. Tolfenamic Acid M5B beta-glucuronidase
   Water + Tolfenamic Acid M5B -> D-glucuronate + N-(2-Methyl-3-Chloro-5-Hydroxyphenyl)-Anthranilic Acid  (cytosol)
   Genes: 1169386.3.1683_56.peg

174. N-(2-Methyl-3-Chloro-5-Hydroxyphenyl)-Anthranilic Acid beta-glucuronidase
   Water + N-(2-Methyl-3-Chloro-5-Hydroxyphenyl)-Anthranilic Acid -> D-glucuronate + proton + Tolfenamic Acid 1B  (cytosol)
   Genes: 1169386.3.1683_56.peg

175. N-(2-Carboxy-3-Chlorophenyl)-Anthranilic Acid beta-glucuronidase
   Water + N-(2-Carboxy-3-Chlorophenyl)-Anthranilic Acid -> D-glucuronate + proton + Tolfenamic Acid 4  (cytosol)
   Genes: 1169386.3.1683_56.peg

176. N-(2-Methyl-3-Chloro-4-Metoxyphenyl)-Anthranilic Acid beta-glucuronidase
   Water + N-(2-Methyl-3-Chloro-4-Metoxyphenyl)-Anthranilic Acid -> D-glucuronate + proton + Tolfenamic Acid 1X  (cytosol)
   Genes: 1169386.3.1683_56.peg

177. Telmisartan Glucuronide beta-glucuronidase
   Water + Telmisartan Glucuronide -> D-glucuronate + proton + Telmisartan  (cytosol)
   Genes: 1169386.3.1683_56.peg

178. Tolcapone N-Acetyl Amino Glucuronide beta-glucuronidase
   Water + Tolcapone N-Acetyl Amino Glucuronide -> D-glucuronate + Tolcapone N-Acetyl Amino Metabolite  (cytosol)
   Genes: 1169386.3.1683_56.peg

179. Tolcapone Amine Glucuronide beta-glucuronidase
   Water + Tolcapone Amine Glucuronide -> D-glucuronate + Tolcapone Amine Derivative  (cytosol)
   Genes: 1169386.3.1683_56.peg

180. Tolcapone 3-Beta-D-Glucuronide beta-glucuronidase
   Water + Tolcapone 3-Beta-D-Glucuronide -> D-glucuronate + Tolcapone  (cytosol)
   Genes: 1169386.3.1683_56.peg

181. Tempol 1-O-Glucuronide And 4-O-Glucoside beta-glucuronidase
   Water + Tempol 1-O-Glucuronide And 4-O-Glucoside -> D-glucuronate + proton + Tempol 4-O-Glucoside  (cytosol)
   Genes: 1169386.3.1683_56.peg

182. Tempol 4-O-Glucuronide beta-glucuronidase
   Water + Tempol 4-O-Glucuronide -> D-glucuronate + proton + Tempol Hydroxylamine  (cytosol)
   Genes: 1169386.3.1683_56.peg

183. thiomethyl-sulphoxide-acetaminophen-glucuronide beta-glucuronidase
   Water + thiomethyl-sulphoxide-acetaminophen-glucuronide -> D-glucuronate + thiomethyl-sulphoxide-conjugate-acetaminophen  (cytosol)
   Genes: 1169386.3.1683_56.peg

184. Eltrombopag M3 (Glucuronide Conjugate) beta-glucuronidase
   2 S-Adenosyl-L-homocysteine + Eltrombopag M3 (Glucuronide Conjugate) + 4 proton + 2 Nicotinamide adenine dinucleotide - reduced -> 2 S-Adenosyl-L-methionine + D-glucuronate + 2 Nicotinamide adenine dinucleotide + Sb-611855 (Intermediate Of M3)  (cytosol)
   Genes: 1169386.3.1683_56.peg

185. glucuronide-conjugate of 3-methoxy-acetaminophen beta-glucuronidase
   S-Adenosyl-L-methionine + glucuronide-conjugate of 3-methoxy-acetaminophen + Water -> 3-methoxy-acetaminophen + S-Adenosyl-L-homocysteine + D-glucuronate + proton  (cytosol)
   Genes: 1169386.3.1683_56.peg

Genes: 1169386.3.1683_56.peg, 1169386.3.2307_36.peg, 1169386.3.1564_48.peg, 1169386.3.445.peg

Subsystem: Drug metabolism